# Alanine, aspartate and glutamate metabolism - Klebsiella pneumoniae subsp. pneumoniae ATCC 43816 KPPR1
KEGG pathway kpt00250
Organism: Klebsiella pneumoniae subsp. pneumoniae ATCC 43816 KPPR1 (Prokaryotes > Bacteria > Enterobacteria > Klebsiella)
Projected from a reference pathway through KEGG orthologs, so not all of it need apply to this organism.
Class: Metabolism > Amino acid metabolism

GABA (gamma-Aminobutyrate) shunt (module M00027, partly present):
1) L-Glutamate => 4-Aminobutanoate. Reaction R00261. No gene is listed for this step.
2) 4-Aminobutanoate <=> Succinate semialdehyde. 4-Aminobutanoate + 2-Oxoglutarate <=> Succinate semialdehyde + L-Glutamate (R01648, EC 2.6.1.19). Catalysed by 4-aminobutyrate aminotransferase: gabT2 (VK055_3645); 4-aminobutyrate aminotransferase / (S)-3-amino-2-methylpropionate transaminase / 5-aminovalerate transaminase: gabT (VK055_2311).
3) Succinate semialdehyde => Succinate. Succinate semialdehyde + NAD+ + H2O <=> Succinate + NADH + H+ (R00713, EC 1.2.1.16, 1.2.1.24). Catalysed by succinate-semialdehyde dehydrogenase / glutarate-semialdehyde dehydrogenase: VK055_1465, VK055_2310, VK055_2667; succinate-semialdehyde dehydrogenase: VK055_0855. Alternatively: Succinate semialdehyde + NADP+ + H2O <=> Succinate + NADPH + H+ (R00714, EC 1.2.1.16, 1.2.1.79). Catalysed by succinate-semialdehyde dehydrogenase / glutarate-semialdehyde dehydrogenase: VK055_1465, VK055_2310, VK055_2667; succinate-semialdehyde dehydrogenase: VK055_0855.

Further reactions:
L-Glutamate <=> Ammonia + 2-Oxoglutarate. L-Glutamate + NAD+ + H2O <=> 2-Oxoglutarate + Ammonia + NADH + H+ (R00243, EC 1.4.1.3). Catalysed by glutamate dehydrogenase (NAD(P)+): gdhA (VK055_1018).
L-Glutamate <=> Ammonia + 2-Oxoglutarate. L-Glutamate + NADP+ + H2O <=> 2-Oxoglutarate + Ammonia + NADPH + H+ (R00248, EC 1.4.1.13, 1.4.1.3, 1.4.1.4). Catalysed by glutamate dehydrogenase (NAD(P)+): gdhA; glutamate dehydrogenase (NADP+): VK055_1249; glutamate synthase (NADPH) large chain: VK055_3853; glutamate synthase (NADPH) small chain: gltD (VK055_3852).
L-Glutamine + 2-Oxoglutarate => L-Glutamate. 2 L-Glutamate + NADP+ <=> L-Glutamine + 2-Oxoglutarate + NADPH + H+ (R00114, EC 1.4.1.13). Catalysed by glutamate synthase (NADPH) large chain: VK055_3853; glutamate synthase (NADPH) small chain: gltD.
L-Glutamate => L-Glutamine. ATP + L-Glutamate + Ammonia <=> ADP + Orthophosphate + L-Glutamine (R00253, EC 6.3.1.2). Catalysed by glutamine synthetase: glnA (VK055_3295).
L-Glutamine => Ammonia + L-Glutamate. L-Glutamine + H2O <=> L-Glutamate + Ammonia (R00256, EC 3.5.1.2, 6.3.5.5). Catalysed by glutaminase: glsA (VK055_0854); carbamoyl-phosphate synthase large subunit: carB (VK055_2533); carbamoyl-phosphate synthase small subunit: carA (VK055_2534).
L-Glutamine => Carbamoyl phosphate. 2 ATP + L-Glutamine + HCO3- + H2O <=> 2 ADP + Orthophosphate + L-Glutamate + Carbamoyl phosphate (R00575, EC 6.3.5.5). Catalysed by carbamoyl-phosphate synthase large subunit: carB; carbamoyl-phosphate synthase small subunit: carA.
2-Oxoglutaramate => 2-Oxoglutarate. 2-Oxoglutaramate + H2O <=> 2-Oxoglutarate + Ammonia (R00269, EC 3.5.1.3). Catalysed by omega-amidase: VK055_2332.
L-Glutamine => D-Glucosamine 6-phosphate. L-Glutamine + D-Fructose 6-phosphate <=> L-Glutamate + D-Glucosamine 6-phosphate (R00768, EC 2.6.1.16). Catalysed by glutamine---fructose-6-phosphate transaminase (isomerizing): glmS (VK055_3341).
L-Glutamine => 5-Phosphoribosylamine. 5-Phosphoribosylamine + Diphosphate + L-Glutamate <=> L-Glutamine + 5-Phospho-alpha-D-ribose 1-diphosphate + H2O (R01072, EC 2.4.2.14). Catalysed by amidophosphoribosyltransferase: purF (VK055_4811).
(S)-1-Pyrroline-5-carboxylate <=> L-Glutamate. (S)-1-Pyrroline-5-carboxylate + NAD+ + 2 H2O <=> L-Glutamate + NADH + H+ (R00707, EC 1.2.1.88). Catalysed by RHH-type transcriptional regulator, proline utilization regulon repressor / proline dehydrogenase / delta 1-pyrroline-5-carboxylate dehydrogenase: VK055_1436.
(S)-1-Pyrroline-5-carboxylate <=> L-Glutamate. (S)-1-Pyrroline-5-carboxylate + NADP+ + 2 H2O <=> L-Glutamate + NADPH + H+ (R00708, EC 1.2.1.88). Catalysed by RHH-type transcriptional regulator, proline utilization regulon repressor / proline dehydrogenase / delta 1-pyrroline-5-carboxylate dehydrogenase: VK055_1436.
L-Alanine <=> Pyruvate. L-Alanine + 2-Oxoglutarate <=> Pyruvate + L-Glutamate (R00258, EC 2.6.1.2). Catalysed by alanine-synthesizing transaminase: VK055_4834.
2-Oxosuccinamate => Oxaloacetate. 2-Oxosuccinamate + H2O <=> Oxaloacetate + Ammonia (R00348, EC 3.5.1.3). Catalysed by omega-amidase: VK055_2332.
L-Aspartate <=> Oxaloacetate. L-Aspartate + 2-Oxoglutarate <=> Oxaloacetate + L-Glutamate (R00355, EC 2.6.1.1). Catalysed by aspartate aminotransferase: aspC (VK055_1528).
L-Aspartate => Oxaloacetate. L-Aspartate + H2O + Oxygen <=> Oxaloacetate + Ammonia + Hydrogen peroxide (R00357, EC 1.4.3.16). Catalysed by L-aspartate oxidase: nadB (VK055_4601).
L-Aspartate => L-Asparagine. ATP + L-Aspartate + Ammonia <=> AMP + Diphosphate + L-Asparagine (R00483, EC 6.3.1.1). Catalysed by aspartate--ammonia ligase: asnA (VK055_3324).
L-Asparagine => L-Aspartate. L-Asparagine + H2O <=> L-Aspartate + Ammonia (R00485, EC 3.5.1.1). Catalysed by L-asparaginase: VK055_1256, lanS (VK055_1297); L-asparaginase / beta-aspartyl-peptidase: VK055_1666.
L-Aspartate => Fumarate. L-Aspartate <=> Fumarate + Ammonia (R00490, EC 4.3.1.1). Catalysed by aspartate ammonia-lyase: aspA (VK055_2935).
L-Aspartate <=> L-Asparagine. ATP + L-Aspartate + L-Glutamine + H2O <=> AMP + Diphosphate + L-Asparagine + L-Glutamate (R00578, EC 6.3.5.4). Catalysed by asparagine synthase (glutamine-hydrolysing): asnB (VK055_1836).
L-Aspartate => N6-(1,2-Dicarboxyethyl)-AMP. GTP + IMP + L-Aspartate <=> GDP + Orthophosphate + N6-(1,2-Dicarboxyethyl)-AMP (R01135, EC 6.3.4.4). Catalysed by adenylosuccinate synthase: purA (VK055_2887).
N6-(1,2-Dicarboxyethyl)-AMP => Fumarate. N6-(1,2-Dicarboxyethyl)-AMP <=> Fumarate + AMP (R01083, EC 4.3.2.2). Catalysed by adenylosuccinate lyase: purB (VK055_1323).
L-Aspartate => N-Carbamoyl-L-aspartate. Carbamoyl phosphate + L-Aspartate <=> Orthophosphate + N-Carbamoyl-L-aspartate (R01397, EC 2.1.3.2). Catalysed by aspartate carbamoyltransferase catalytic subunit: pyrB (VK055_2807); aspartate carbamoyltransferase regulatory subunit: pyrI (VK055_2808).
L-Aspartate => N-(L-Arginino)succinate. ATP + L-Citrulline + L-Aspartate <=> AMP + Diphosphate + N-(L-Arginino)succinate (R01954, EC 6.3.4.5). Catalysed by argininosuccinate synthase: argG (VK055_3898).
N-(L-Arginino)succinate => Fumarate. N-(L-Arginino)succinate <=> Fumarate + L-Arginine (R01086, EC 4.3.2.1). Catalysed by argininosuccinate lyase: argH (VK055_3227).
